# Pyrimidine metabolism - Amycolatopsis sp. DSM 110486
KEGG pathway amyd00240
Organism: Amycolatopsis sp. DSM 110486 (Prokaryotes > Bacteria > Actinomycetota > Amycolatopsis)
Genes are placed on KEGG's reference pathway by orthology. The organism may not use every step.
Only part of this genome's gene assignments is listed here.
Class: Metabolism > Nucleotide metabolism

Pyrimidine deoxyribonucleotide biosynthesis, UDP => dTTP (module M00938, complete in this genome):
(1) UDP => dUDP. Reaction R02018.
(2) dUDP <=> dUTP. ATP + dUDP <=> ADP + dUTP (R02331, EC 2.7.4.6). Catalysed by nucleoside-diphosphate kinase: ndk (K1T34_03660).
(3) dUTP => dUMP. dUTP + H2O <=> dUMP + Diphosphate (R02100, EC 3.6.1.23). Catalysed by dUTP diphosphatase: dut (K1T34_31230).
(4) dUMP => dTMP. dUMP + 5,10-Methylenetetrahydrofolate <=> Dihydrofolate + dTMP (R02101, EC 2.1.1.45). Catalysed by thymidylate synthase: K1T34_15695. Alternatively: 5,10-Methylenetetrahydrofolate + dUMP + NADPH + H+ <=> Tetrahydrofolate + dTMP + NADP+ (R06613, EC 2.1.1.148). Catalysed by thymidylate synthase (FAD): thyX (K1T34_00170).
(5) dTMP => dTDP. ATP + dTMP <=> ADP + dTDP (R02094, EC 2.7.4.9). Catalysed by dTMP kinase: K1T34_14770.
(6) dTDP <=> dTTP. ATP + dTDP <=> ADP + dTTP (R02093, EC 2.7.4.6). Catalysed by nucleoside-diphosphate kinase: ndk.

Pyrimidine ribonucleotide biosynthesis, UMP => UDP/UTP,CDP/CTP (module M00052, partly present):
(1) UMP <=> UDP. ATP + UMP <=> ADP + UDP (R00158, EC 2.7.4.22). Catalysed by uridylate kinase: pyrH (K1T34_28300).
(2) UDP <=> UTP. ATP + UDP <=> ADP + UTP (R00156, EC 2.7.4.6). Catalysed by nucleoside-diphosphate kinase: ndk.
(3) UTP => CTP. Reaction R00571 or R00573.
(4) CTP <=> CDP. ATP + CDP <=> ADP + CTP (R00570, EC 2.7.4.6). Catalysed by nucleoside-diphosphate kinase: ndk.

Further reactions:
- L-Glutamine => Carbamoyl phosphate. 2 ATP + L-Glutamine + HCO3- + H2O <=> 2 ADP + Orthophosphate + L-Glutamate + Carbamoyl phosphate (R00575, EC 6.3.5.5). Catalysed by carbamoyl-phosphate synthase large subunit: carB (K1T34_31975); carbamoyl-phosphate synthase small subunit: carA (K1T34_31970).
- Carbamoyl phosphate => N-Carbamoyl-L-aspartate. Carbamoyl phosphate + L-Aspartate <=> Orthophosphate + N-Carbamoyl-L-aspartate (R01397, EC 2.1.3.2). Catalysed by aspartate carbamoyltransferase catalytic subunit: K1T34_31955.
- Orotate + 5-Phospho-alpha-D-ribose 1-diphosphate <=> Orotidine 5'-phosphate. Orotidine 5'-phosphate + Diphosphate <=> Orotate + 5-Phospho-alpha-D-ribose 1-diphosphate (R01870, EC 2.4.2.10). Catalysed by orotate phosphoribosyltransferase: pyrE (K1T34_17125).
- Orotidine 5'-phosphate => UMP. Orotidine 5'-phosphate <=> UMP + CO2 (R00965, EC 4.1.1.23). Catalysed by orotidine-5'-phosphate decarboxylase: pyrF (K1T34_31980).
- 3-Oxopropanoate => 3-Hydroxypropanoate. 3-Hydroxypropanoate + NADP+ <=> 3-Oxopropanoate + NADPH + H+ (R09289, EC 1.1.1.-). Catalysed by 3-hydroxy acid dehydrogenase / malonic semialdehyde reductase: K1T34_04585.
- Uracil => UMP. UMP + Diphosphate <=> Uracil + 5-Phospho-alpha-D-ribose 1-diphosphate (R00966, EC 2.4.2.9). Catalysed by uracil phosphoribosyltransferase: upp (K1T34_22950); pyrimidine operon attenuation protein / uracil phosphoribosyltransferase: pyrR (K1T34_31950).
- dUMP => dUDP. ATP + dUMP <=> ADP + dUDP (R02098, EC 2.7.4.9). Catalysed by dTMP kinase: K1T34_14770.
- Cytosine => Uracil. Cytosine + H2O <=> Uracil + Ammonia (R00974, EC 3.5.4.1). Catalysed by cytosine/creatinine deaminase: K1T34_33640.
- CMP <=> CDP. ATP + CMP <=> ADP + CDP (R00512, EC 2.7.4.25). Catalysed by CMP/dCMP kinase: cmk (K1T34_50715).
- dCDP <=> dCTP. ATP + dCDP <=> ADP + dCTP (R02326, EC 2.7.4.6). Catalysed by nucleoside-diphosphate kinase: ndk.
- dCMP <=> dCDP. ATP + dCMP <=> ADP + dCDP (R01665, EC 2.7.4.25). Catalysed by CMP/dCMP kinase: cmk.
- 2'-Deoxy-5-hydroxymethylcytidine-5'-diphosphate => 2'-Deoxy-5-hydroxymethylcytidine-5'-triphosphate. 2'-Deoxy-5-hydroxymethylcytidine-5'-diphosphate + ATP <=> 2'-Deoxy-5-hydroxymethylcytidine-5'-triphosphate + ADP (R00139, EC 2.7.4.6). Catalysed by nucleoside-diphosphate kinase: ndk.
- dCTP => dUTP. dCTP + H2O <=> dUTP + Ammonia (R02325, EC 3.5.4.13). Catalysed by dCTP deaminase: dcd (K1T34_16945).
- 5-Methylcytosine => Thymine. 5-Methylcytosine + H2O <=> Thymine + Ammonia (R01411, EC 3.5.4.1). Catalysed by cytosine/creatinine deaminase: K1T34_33640.

Modules complete in this genome:
- Pyrimidine deoxyribonucleotide biosynthesis, UDP => dTTP (M00938)
